AGORA2 Enterococcus faecium UAA950: Cholesterol metabolism
Organism: Enterococcus faecium UAA950
4 reactions and 4 genes.

1. Dimethylallyltranstransferase (DMATT), EC 2.5.1.1
   Dimethylallyl diphosphate + Isopentenyl diphosphate => Geranyl diphosphate + Diphosphate  (cytosol)
   Genes: UKA_RS09810 and unknown genes

2. Geranyltranstransferase (GRTT), EC 2.5.1.10
   Geranyl diphosphate + Isopentenyl diphosphate => Farnesyl diphosphate + Diphosphate  (cytosol)
   Genes: unknown genes and UKA_RS09810 and unknown gene

3. Farnesyltranstransferase (FRTT), EC 2.5.1.29
   Farnesyl diphosphate + Isopentenyl diphosphate => 2-trans,6-trans,10-trans-geranylgeranyl diphosphate(3-) + Diphosphate  (cytosol)
   Genes: UKA_RS16375 or UKA_RS16370

4. Farnesyltranstransferase (Trans, Trans, Cis-Geranylgeranyl Diphosphate-Generating) (FT), EC 2.5.1.-
   Farnesyl diphosphate + Isopentenyl diphosphate => Diphosphate + trans,trans,cis-Geranylgeranyl diphosphate  (cytosol)
   Genes: UKA_RS07150